One subsystem of Gluconobacter_oxydans_621H_SEED_model (yw595/SEED), a genome-scale metabolic model of Gluconobacter oxydans 621H: 12 reactions and 8 genes.

- L-Malate <=> H2O + Fumarate in the cytosol. (S)-Malate hydro-lyase (EC 4.2.1.2), encoded by peg.1585.
- NAD + Dihydrolipoamide <=> NADH + H+ + Lipoamide in the cytosol. Dihydrolipoamide:NAD+ oxidoreductase (EC 1.8.1.4), encoded by peg.2226.
- Lipoamide + 3-Carboxy-1-hydroxypropyl-ThPP <=> TPP + S-Succinyldihydrolipoamide in the cytosol. 3-Carboxy-1-hydroxypropyl-ThPP:lipoamde (EC 1.2.4.2), encoded by peg.856.
- 2-Oxoglutarate + TPP + H+ => CO2 + 3-Carboxy-1-hydroxypropyl-ThPP in the cytosol. 2-Oxoglutarate:Thiamin diphosphate 2-oxidoreductase(decarboxylating (EC 1.2.4.2), encoded by peg.856.
- Succinyl-CoA + Dihydrolipoamide <=> CoA + S-Succinyldihydrolipoamide in the cytosol. succinyl-CoA:enzyme N6-(dihydrolipoyl)lysine S-succinyltransferase (EC 2.3.1.61), encoded by peg.1043.
- FAD + L-Malate <=> Oxaloacetate + FADH2 in the cytosol. (S)-Malate:(acceptor) oxidoreductase (EC 1.1.99.16), encoded by peg.2007.
- H2O + Acetyl-CoA + Oxaloacetate => CoA + H+ + Citrate in the cytosol. Citrate oxaloacetate-lyase ((pro-3S)-CH2COO- -> acetyl-CoA) (EC 2.3.3.3), encoded by peg.1936.
- Citrate <=> Isocitrate in the cytosol. citrate hydro-lyase (EC 4.2.1.3), encoded by peg.1288.
- NADP + Isocitrate <=> NADPH + H+ + Oxalosuccinate in the cytosol. Isocitrate:NADP+ oxidoreductase (decarboxylating) (EC 1.1.1.42), encoded by peg.1289.
- H+ + Oxalosuccinate => CO2 + 2-Oxoglutarate in the cytosol. Oxalosuccinate:NADP+ oxidoreductase (decarboxylating) (EC 1.1.1.42), encoded by peg.1289.
- Isocitrate <=> H2O + cis-Aconitate in the cytosol. isocitrate hydro-lyase (EC 4.2.1.3), encoded by peg.1288.
- Citrate <=> H2O + cis-Aconitate in the cytosol. citrate hydro-lyase (EC 4.2.1.3), encoded by peg.1288.

Genes: peg.1289, peg.1288, peg.1585, peg.1936, peg.2226, peg.2007, peg.1043, peg.856

Subsystem: TCA Cycle